One subsystem of ic_1306 (pascalaldo/bigg_models_data), a genome-scale metabolic model of an organism or community that the file does not name: 228 reactions and 180 genes (part 1 of 2).

reaction | equation | compartment | EC | gene rule | PMID
acyl-carrier protein synthase | apoprotein + Coenzyme A => acyl carrier protein + H+ + Adenosine 3',5'-bisphosphate | cytosol | 2.7.8.7 | c4268 or c3087 | -
4-amino-4-deoxychorismate synthase | L-Glutamine + chorismate => L-Glutamate + 4-amino-4-deoxychorismate | cytosol | 2.6.1.85 | c4135 and c2217 | -
4-aminobenzoate synthase | 4-amino-4-deoxychorismate => Pyruvate + 4-Aminobenzoate + H+ | cytosol | 4.1.3.38 | c1366 | -
dihydropteroate synthase | 4-Aminobenzoate + 6-hydroxymethyl-dihydropterin pyrophosphate => Dihydropteroate + Diphosphate | cytosol | 2.5.1.15 | c3933 | -
dihydrofolate synthase | Dihydropteroate + L-Glutamate + ATP => ADP + Phosphate + H+ + 7,8-Dihydrofolate | cytosol | 6.3.2.12, 6.3.2.17 | c2860 | -
dihydrofolate reductase | Nicotinamide adenine dinucleotide phosphate - reduced + H+ + 7,8-Dihydrofolate <=> 5,6,7,8-Tetrahydrofolate + Nicotinamide adenine dinucleotide phosphate | cytosol | 1.5.1.3 | c1998 or c0058 | -
1-deoxy-D-xylulose 5-phosphate synthase | Glyceraldehyde 3-phosphate + Pyruvate + H+ => 1-deoxy-D-xylulose 5-phosphate + CO2 | cytosol | 2.2.1.7 | c0531 | -
1-deoxy-D-xylulose reductoisomerase | 1-deoxy-D-xylulose 5-phosphate + H+ + Nicotinamide adenine dinucleotide phosphate - reduced => 2-C-methyl-D-erythritol 4-phosphate + Nicotinamide adenine dinucleotide phosphate | cytosol | 1.1.1.267 | dxr | -
2-C-methyl-D-erythritol 4-phosphate cytidylyltransferase | 2-C-methyl-D-erythritol 4-phosphate + H+ + CTP => 4-(cytidine 5'-diphospho)-2-C-methyl-D-erythritol + Diphosphate | cytosol | 2.7.7.60 | c3314 | -
4-(cytidine 5'-diphospho)-2-C-methyl-D-erythritol kinase | ATP + 4-(cytidine 5'-diphospho)-2-C-methyl-D-erythritol => ADP + 2-phospho-4-(cytidine 5'-diphospho)-2-C-methyl-D-erythritol + H+ | cytosol | 2.7.1.148 | c1666 | -
2-C-methyl-D-erythritol 2,4-cyclodiphosphate synthase | 2-phospho-4-(cytidine 5'-diphospho)-2-C-methyl-D-erythritol => 2-C-methyl-D-erythritol 2,4-cyclodiphosphate + CMP | cytosol | 4.6.1.12 | c3313 | -
2C-methyl-D-erythritol 2,4 cyclodiphosphate dehydratase | 2 Flavodoxin reduced + H+ + 2-C-methyl-D-erythritol 2,4-cyclodiphosphate => 2 flavodoxin semi oxidized + 1-hydroxy-2-methyl-2-(E)-butenyl 4-diphosphate + H2O | cytosol | - | (c3475 and c3037) or (c0771 and c3037) | -
1-hydroxy-2-methyl-2-(E)-butenyl 4-diphosphate reductase (dmpp) | 1-hydroxy-2-methyl-2-(E)-butenyl 4-diphosphate + Nicotinamide adenine dinucleotide - reduced + H+ => Dimethylallyl diphosphate + Nicotinamide adenine dinucleotide + H2O | cytosol | 1.17.1.2 | c0033 | -
dimethylallyltranstransferase | Isopentenyl diphosphate + Dimethylallyl diphosphate => Geranyl diphosphate + Diphosphate | cytosol | 2.5.1.1 | c0532 | -
geranyltranstransferase | Isopentenyl diphosphate + Geranyl diphosphate => Diphosphate + Farnesyl diphosphate | cytosol | 2.5.1.10 | c0532 | -
Heme O synthase | Farnesyl diphosphate + H2O + Protoheme => Heme O + Diphosphate | cytosol | 2.5.1.- | c0539 | -
Octaprenyl pyrophosphate synthase | Farnesyl diphosphate + 5 Isopentenyl diphosphate => 5 Diphosphate + all-trans-Octaprenyl diphosphate | cytosol | 2.5.1.90 | c3945 | -
1,4-dihydroxy-2-naphthoate octaprenyltransferase | 1,4-Dihydroxy-2-naphthoate + all-trans-Octaprenyl diphosphate + H+ => CO2 + 2-Demethylmenaquinol 8 + Diphosphate | cytosol | 2.5.1.74 | c4883 | -
S-adenosylmethione:2-demthylmenaquinole methyltransferase (menaquinone 8) | 2-Demethylmenaquinol 8 + S-Adenosyl-L-methionine => H+ + Menaquinol 8 + S-Adenosyl-L-homocysteine | cytosol | 2.1.1.163 | c4782 | -
Hydroxybenzoate octaprenyltransferase | all-trans-Octaprenyl diphosphate + 4-Hydroxybenzoate => Diphosphate + 3-Octaprenyl-4-hydroxybenzoate | cytosol | 2.5.1.39 | c5010 | -
Octaprenyl-hydroxybenzoate decarboxylase | H+ + 3-Octaprenyl-4-hydroxybenzoate => CO2 + 2-Octaprenylphenol | cytosol | 4.1.1.98 | c4790 and c2855 | -
2-Octaprenylphenol hydroxylase | 2-Octaprenylphenol + 0.5 O2 => 2-Octaprenyl-6-hydroxyphenol | cytosol | - | c4784 | -
2-octaprenyl-6-hydroxyphenol methylase | 2-Octaprenyl-6-hydroxyphenol + S-Adenosyl-L-methionine => H+ + 2-Octaprenyl-6-methoxyphenol + S-Adenosyl-L-homocysteine | cytosol | 2.1.1.222 | c2774 | -
2-octaprenyl-6-methoxyphenol hydroxylase | 2-Octaprenyl-6-methoxyphenol + 0.5 O2 => 2-Octaprenyl-6-methoxy-1,4-benzoquinol | cytosol | - | c3489 | -
2-Octaprenyl-6-methoxy-benzoquinol methylase | 2-Octaprenyl-6-methoxy-1,4-benzoquinol + S-Adenosyl-L-methionine => H+ + 2-Octaprenyl-3-methyl-6-methoxy- 1,4-benzoquinol + S-Adenosyl-L-homocysteine | cytosol | 2.1.1.201 | c4782 | -
2-Octaprenyl-3-methyl-6-methoxy-1,4-benzoquinol hydroxylase | 0.5 O2 + 2-Octaprenyl-3-methyl-6-methoxy- 1,4-benzoquinol => 2-Octaprenyl-3-methyl-5-hydroxy-6-methoxy-1,4-benzoquinol | cytosol | - | c0748 | -
3-Dimethylubiquinonol 3-methyltransferase | S-Adenosyl-L-methionine + 2-Octaprenyl-3-methyl-5-hydroxy-6-methoxy-1,4-benzoquinol => H+ + Ubiquinol-8 + S-Adenosyl-L-homocysteine | cytosol | 2.1.1.64 | c2774 | -
2-Octaprenyl-3-methyl-6-methoxy-1,4-benzoquinol hydroxylase (anaerobic) | 2-Octaprenyl-3-methyl-6-methoxy- 1,4-benzoquinol + Nicotinamide adenine dinucleotide + 3 H2O + 2 ATP => 2 ADP + 2 Phosphate + Nicotinamide adenine dinucleotide - reduced + 3 H+ + 2-Octaprenyl-3-methyl-5-hydroxy-6-methoxy-1,4-benzoquinol | cytosol | - | - | -
2-octaprenyl-6-methoxyphenol hydroxylase (anaerobic) | 2-Octaprenyl-6-methoxyphenol + 2 ATP + Nicotinamide adenine dinucleotide + 3 H2O => 2 ADP + 2 Phosphate + 2-Octaprenyl-6-methoxy-1,4-benzoquinol + Nicotinamide adenine dinucleotide - reduced + 3 H+ | cytosol | - | - | -
2-Octaprenylphenol hydroxylase (anaerobic) | Nicotinamide adenine dinucleotide + 2-Octaprenylphenol + 3 H2O + 2 ATP => 2 ADP + 2-Octaprenyl-6-hydroxyphenol + 2 Phosphate + Nicotinamide adenine dinucleotide - reduced + 3 H+ | cytosol | - | - | -
Undecaprenyl diphosphate synthase | 8 Isopentenyl diphosphate + Farnesyl diphosphate => Undecaprenyl diphosphate + 8 Diphosphate | cytosol | 2.5.1, 2.5.1.31, 2.5.1. | c0211 | -
isopentenyl-diphosphate D-isomerase | Isopentenyl diphosphate <=> Dimethylallyl diphosphate | cytosol | 5.3.3.2 | c3467 | -
1-hydroxy-2-methyl-2-(E)-butenyl 4-diphosphate reductase (ipdp) | 1-hydroxy-2-methyl-2-(E)-butenyl 4-diphosphate + Nicotinamide adenine dinucleotide - reduced + H+ => Nicotinamide adenine dinucleotide + H2O + Isopentenyl diphosphate | cytosol | 1.17.1.2 | c0033 | -
2C methyl D erythritol 2 4 cyclodiphosphate dehydratase | Nicotinamide adenine dinucleotide - reduced + 2-C-methyl-D-erythritol 2,4-cyclodiphosphate => 1-hydroxy-2-methyl-2-(E)-butenyl 4-diphosphate + Nicotinamide adenine dinucleotide + H2O | cytosol | - | c3037 | -
Pyridoxine 5'-phosphate synthase | O-Phospho-4-hydroxy-L-threonine + 1-deoxy-D-xylulose 5-phosphate + Nicotinamide adenine dinucleotide => Phosphate + H+ + Pyridoxine 5'-phosphate + CO2 + 2 H2O + Nicotinamide adenine dinucleotide - reduced | cytosol | - | c0065 and c3088 | -
pyridoxine 5'-phosphate oxidase (anaerboic | Pyridoxine 5'-phosphate + Nicotinamide adenine dinucleotide => Pyridoxal 5'-phosphate + Nicotinamide adenine dinucleotide - reduced + H+ | cytosol | - | - | -
D-alanine transaminase | Pyridoxal 5'-phosphate + D-Alanine => Pyruvate + Pyridoxamine 5'-phosphate | cytosol | - | c3073 or c1003 | -
hypothetical enyme | Pyridoxamine 5'-phosphate + H2O => Phosphate + Pyridoxamine | cytosol | 3.1.3.74 | - | -
pyridoxamine kinase | Pyridoxamine + ATP => ADP + Pyridoxamine 5'-phosphate + H+ | cytosol | 2.7.1.35 | c2953 | -
pyridoxamine 5'-phosphate oxidase | O2 + Pyridoxamine 5'-phosphate + H2O => Ammonium + Pyridoxal 5'-phosphate + Hydrogen peroxide | cytosol | 1.4.3.5 | c2030 | -
alanine transaminase | L-Alanine + Pyridoxal 5'-phosphate => Pyridoxamine 5'-phosphate + Pyruvate | cytosol | - | c1003 or c3073 | -
Pyridoxal 5-phosphate phosphatase | Pyridoxal 5'-phosphate + H2O => Phosphate + Pyridoxal | cytosol | 3.1.3.74 | c0562 or c4748 or c0843 | -
pyridoxal kinase | Pyridoxal + ATP => ADP + Pyridoxal 5'-phosphate + H+ | cytosol | 2.7.1.35 | c2028 or c2953 | -
pyridoxine 5'-phosphate oxidase | Pyridoxine 5'-phosphate + O2 => Hydrogen peroxide + Pyridoxal 5'-phosphate | cytosol | 1.4.3.5 | c2030 | -
Pyridoxine 5-phosphate phosphatase | Pyridoxine 5'-phosphate + H2O => Phosphate + Pyridoxine | cytosol | 3.1.3.74 | c0843 | -
pyridoxine kinase | Pyridoxine + ATP => ADP + Pyridoxine 5'-phosphate + H+ | cytosol | 2.7.1.35 | c2953 | -
thiazole phosphate synthesis | ATP + H+ + dehydroglycine + 1-deoxy-D-xylulose 5-phosphate + Nicotinamide adenine dinucleotide phosphate - reduced + IscS with bound sulfur => 2 H2O + IscS sulfur acceptor protein + 4-Methyl-5-(2-phosphoethyl)-thiazole + CO2 + AMP + Diphosphate + Nicotinamide adenine dinucleotide phosphate | cytosol | - | c3056 and c4949 and c4946 and c0534 and c4948 | -
thiamine-phosphate diphosphorylase | 4-Methyl-5-(2-phosphoethyl)-thiazole + 2-Methyl-4-amino-5-hydroxymethylpyrimidine diphosphate + H+ => Thiamin monophosphate + Diphosphate | cytosol | 2.5.1.3 | c4950 | -
thiamine-phosphate kinase | Thiamin monophosphate + ATP => ADP + Thiamine diphosphate | cytosol | 2.7.4.16 | c0528 | -
thiamin pyrophosphatase | H2O + Thiamine diphosphate => Thiamin monophosphate + Phosphate + H+ | cytosol | 3.6.1, 3.6.1.-, 3.6.1.15 | c1513 | -
ThDP adenylyl transferase | ADP + H+ + Thiamine diphosphate => Phosphate + adenosine thiamine triphosphate | cytosol | 2.7.7 | - | -
ISC Cysteine desulfuration | IscS sulfur acceptor protein + L-Cysteine => L-Alanine + IscS with bound sulfur | cytosol | - | c3056 | -
8-amino-7-oxononanoate synthase | L-Alanine + Pimeloyl-[acyl-carrier protein] => 8-Amino-7-oxononanoate + CO2 + acyl carrier protein | cytosol | 2.3.1.47 | c0856 | -
adenosylmethionine-8-amino-7-oxononanoate transaminase | 8-Amino-7-oxononanoate + S-Adenosyl-L-methionine <=> 7,8-Diaminononanoate + S-Adenosyl-4-methylthio-2-oxobutanoate | cytosol | 2.6.1.62 | c0853 | -
dethiobiotin synthase | CO2 + 7,8-Diaminononanoate + ATP => ADP + Phosphate + Dethiobiotin + 3 H+ | cytosol | 6.3.3.3 | c0858 | -
Biotin synthase | Dethiobiotin + [2Fe-2S] iron-sulfur cluster + S-Adenosyl-L-methionine => Biotin + H+ + [2Fe-1S] desulfurated iron-sulfur cluster + 5'-Deoxyadenosine + L-Methionine | cytosol | - | c0855 | -
ISC [2Fe-2S] regeneration | IscU scaffold protein + [2Fe-1S] desulfurated iron-sulfur cluster + IscS with bound sulfur => IscS sulfur acceptor protein + 4 H+ + IscU with bound [2Fe-2S] cluster | cytosol | - | c3056 and c3055 | -
ISC [2Fe-2S] Synthesis II | 2 IscS with bound sulfur + 2 Fe2+ + IscU with bound [2Fe-2S] cluster + Flavin adenine dinucleotide reduced => 2 IscS sulfur acceptor protein + Flavin adenine dinucleotide oxidized + IscU with two bound [2Fe-2S] clusters + 6 H+ | cytosol | - | c4726 and c3056 and c3055 | -
ISC [4Fe-4S] Reduction | 2 H+ + IscU with two bound [2Fe-2S] clusters + Flavin adenine dinucleotide reduced => IscU with bound [4Fe-4S] cluster + Flavin adenine dinucleotide oxidized | cytosol | - | c3055 | -
ISC [4Fe-4S] Transfer | IscU with bound [4Fe-4S] cluster + 4 H+ => IscU scaffold protein + [4Fe-4S] iron-sulfur cluster | cytosol | - | c3053 and c3055 | -
iron-sulfur cluster damage (peroxide, spontaneous) | 2 H+ + 2 [4Fe-4S] iron-sulfur cluster + Hydrogen peroxide => 2 Fe3+ + 2 H2O + 2 [3Fe-4S] damaged iron-sulfur cluster | cytosol | - | none (spontaneous) | -
iron-sulfur cluster repair | [3Fe-4S] damaged iron-sulfur cluster + Fe2+ => [4Fe-4S] iron-sulfur cluster | cytosol | - | c5308 | -
iron-sulfur cluster damage (nitrous oxide, spontaneous) | 2 H+ + 2 [4Fe-4S] iron-sulfur cluster + 2 Nitric oxide => 2 Fe3+ + Nitrous oxide + H2O + 2 [3Fe-4S] damaged iron-sulfur cluster | cytosol | - | none (spontaneous) | -
Fe(III) reduction | 2 Fe3+ + Flavin adenine dinucleotide reduced => Flavin adenine dinucleotide oxidized + 2 Fe2+ + 2 H+ | cytosol | - | c4791 | -
Ferrochelatase | Protoporphyrin + Fe2+ => 2 H+ + Protoheme | cytosol | 4.99.1.1 | c0595 | -
ISC [2Fe-2S] Synthesis | 2 Fe2+ + IscU scaffold protein + 2 IscS with bound sulfur + Flavin adenine dinucleotide reduced => 2 IscS sulfur acceptor protein + Flavin adenine dinucleotide oxidized + 6 H+ + IscU with bound [2Fe-2S] cluster | cytosol | - | c4726 and c3056 and c3055 | -
ISC [2Fe-2S] Transfer | 4 H+ + IscU with bound [2Fe-2S] cluster => [2Fe-2S] iron-sulfur cluster + IscU scaffold protein | cytosol | - | c3053 and c3055 | -
SUF [2Fe-2S] Synthesis | SufBCD scaffold complex + 2 Fe2+ + ATP + H2O + 2 SufSE with bound sulfur + Flavin adenine dinucleotide reduced => ADP + 2 SufSE sulfur acceptor complex + Phosphate + 7 H+ + Flavin adenine dinucleotide oxidized + SufBCD with bound [2Fe-2S] cluster | cytosol | - | c4726 and c2078 and c2077 and c2076 and c2074 and c2075 | -
SUF [2Fe-2S] Synthesis II | H2O + 2 Fe2+ + SufBCD with bound [2Fe-2S] cluster + ATP + Flavin adenine dinucleotide reduced + 2 SufSE with bound sulfur => ADP + 2 SufSE sulfur acceptor complex + Phosphate + 7 H+ + Flavin adenine dinucleotide oxidized + SufBCD with two bound [2Fe-2S] clusters | cytosol | - | c4726 and c2078 and c2077 and c2076 and c2074 and c2075 | -
SUF [4Fe-4S] Reduction | 2 H+ + SufBCD with two bound [2Fe-2S] clusters + Flavin adenine dinucleotide reduced => Flavin adenine dinucleotide oxidized + SufBCD with bound [4Fe-4S] cluster | cytosol | - | c2078 and c2077 and c2076 | -
SUF [4Fe-4S] Transfer | 4 H+ + SufBCD with bound [4Fe-4S] cluster => [4Fe-4S] iron-sulfur cluster + SufBCD scaffold complex | cytosol | - | c2079 and c2078 and c2077 and c2076 | -
Lipoate synthase | H+ + [4Fe-4S] iron-sulfur cluster + octanoate (protein bound) + 2 S-Adenosyl-L-methionine + Nicotinamide adenine dinucleotide => [2Fe-2S] iron-sulfur cluster + Nicotinamide adenine dinucleotide - reduced + lipoate (protein bound) + 2 Fe2+ + 2 5'-Deoxyadenosine + 2 L-Methionine | cytosol | - | c0718 | -
5'-deoxyadenosine nuclosidase | H2O + 5'-Deoxyadenosine => 5'-deoxyribose + Adenine | cytosol | - | c0195 | -
sirohydrochlorin ferrochelatase | Fe2+ + sirohydrochlorin => 3 H+ + Siroheme | cytosol | 4.99.1.4 | c4144 | -
SUF [2Fe-2S] regeneration | H2O + SufBCD scaffold complex + SufSE with bound sulfur + [2Fe-1S] desulfurated iron-sulfur cluster + ATP => ADP + SufSE sulfur acceptor complex + 5 H+ + Phosphate + SufBCD with bound [2Fe-2S] cluster | cytosol | - | c2078 and c2077 and c2076 and c2074 and c2075 | -
SUF [2Fe-2S] Transfer | 4 H+ + SufBCD with bound [2Fe-2S] cluster => SufBCD scaffold complex + [2Fe-2S] iron-sulfur cluster | cytosol | - | c2079 and c2078 and c2077 and c2076 | -
SUF Cysteine desulfuration | SufSE sulfur acceptor complex + L-Cysteine => L-Alanine + SufSE with bound sulfur | cytosol | - | c2074 and c2075 | -
MoaD sulfuration (nadh, assumed) | Nicotinamide adenine dinucleotide - reduced + MoaD Protein with bound AMP + IscS with bound sulfur => IscS sulfur acceptor protein + AMP + Nicotinamide adenine dinucleotide + MoaD Protein with thiocarboxylate | cytosol | - | c3056 and c0866 | -
molybdopterin synthase | Cu2+ + cyclic pyranopterin monophosphate + 2 MoaD Protein with thiocarboxylate => molybdopterin + 5 H+ + 2 MoaD Protein with carboxylate | cytosol | - | c0866 and c0867 | -
molybdopterin synthase sulfurylase | H+ + ATP + MoaD Protein with carboxylate => MoaD Protein with bound AMP + Diphosphate | cytosol | - | c0911 | -
molybdopterin adenylyltransferase | molybdopterin + H+ + ATP => adenylated molybdopterin + Diphosphate | cytosol | 2.7.7.75 | c0013 | -
bis-molybdenum cofactor synthase | adenylated molybdopterin + molybdenum cofactor => Cu2+ + AMP + bis-molybdenum cofactor | cytosol | - | c0912 | -
bis-molybdopterin guanine dinucleotide synthase (single GDP) | H+ + bis-molybdenum cofactor + GTP => bis-molybdopterin mono-guanine dinucleotide + Diphosphate | cytosol | - | c4801 or (c4801 and c4800) | -
bis-molybdopterin guanine dinucleotide synthase | H+ + GTP + bis-molybdopterin mono-guanine dinucleotide => bis-molybdopterin guanine dinucleotide + Diphosphate | cytosol | - | c4801 or (c4801 and c4800) | -
tungsten bispterin cofactor synthase | adenylated molybdopterin + tungsten binding cofactor => tungsten bispterin cofactor + AMP + Cu2+ | cytosol | - | c0912 | -
tungsten bispterin guanine dinucleotide synthase (single GDP) | tungsten bispterin cofactor + H+ + GTP => tungsten bispterin cofactor mono-guanine dinucleotide + Diphosphate | cytosol | - | c4801 or (c4801 and c4800) | -
tungsten bispterin guanine dinucleotide synthase | tungsten bispterin cofactor mono-guanine dinucleotide + H+ + GTP => Diphosphate + tungsten bispterin cofactor guanine dinucleotide | cytosol | - | c4801 or (c4801 and c4800) | -
molybdenum cofactor synthase | adenylated molybdopterin + 2 H+ + Molybdate => Cu2+ + AMP + molybdenum cofactor + H2O | cytosol | - | c0912 | -
molybdopterin cytidine dinucleotide synthase | CTP + molybdenum cofactor + H+ => molybdopterin cytosine dinucleotide + Diphosphate | cytosol | - | c3455 | -
molybdopterin guanine dinucleotide synthase | molybdenum cofactor + H+ + GTP => molybdopterin guanine dinucleotide + Diphosphate | cytosol | - | c4801 or (c4801 and c4800) | -
tungsten pterin cofactor synthase | adenylated molybdopterin + tungstate + 2 H+ => Cu2+ + tungsten binding cofactor + AMP + H2O | cytosol | - | c0912 | -
thiazole phosphate synthesis | L-Tyrosine + 1-deoxy-D-xylulose 5-phosphate + ATP + L-Cysteine => L-Alanine + 4-Methyl-5-(2-phosphoethyl)-thiazole + CO2 + 4-Hydroxy-benzyl-alcohol + AMP + H+ + Diphosphate + H2O | cytosol | - | c3056 and c4949 and (c4946 and c4947) and c0534 and c4948 | -
gamma-glutamylcysteine synthetase | L-Glutamate + ATP + L-Cysteine => ADP + gamma-L-Glutamyl-L-cysteine + H+ + Phosphate | cytosol | 6.3.2.2 | c3245 | -
glutathione synthetase | gamma-L-Glutamyl-L-cysteine + ATP + Glycine => ADP + Phosphate + Reduced glutathione + H+ | cytosol | 6.3.2.3 | c3533 | -
formaldehyde glutathione ligase (spontaneous) | Reduced glutathione + Formaldehyde <=> hydroxymethylglutathione | cytosol | 4.4.1.22 | none (spontaneous) | -
formaldehyde dehydrogenase | hydroxymethylglutathione + Nicotinamide adenine dinucleotide <=> Nicotinamide adenine dinucleotide - reduced + H+ + S-Formylglutathione | cytosol | 1.1.1, 1.1.1.284 | c0465 | -
S-Formylglutathione hydralase | S-Formylglutathione + H2O => Reduced glutathione + H+ + Formate | cytosol | 3.1.2.12 | c2689 or c0464 | -
glutathione oxidoreductase | H+ + Oxidized glutathione + Nicotinamide adenine dinucleotide phosphate - reduced <=> 2 Reduced glutathione + Nicotinamide adenine dinucleotide phosphate | cytosol | 1.8.1.7 | c4299 | -
Glutamyl-tRNA synthetase | L-Glutamate + tRNA (Glu) + ATP => AMP + L-Glutamyl-tRNA(Glu) + Diphosphate | cytosol | 6.1.1, 6.1.1.17, 6.1.1.24 | c2936 | -
glutamyl-tRNA reductase | L-Glutamyl-tRNA(Glu) + H+ + Nicotinamide adenine dinucleotide phosphate - reduced => tRNA (Glu) + Nicotinamide adenine dinucleotide phosphate + L-Glutamate 1-semialdehyde | cytosol | 1.2.1.70 | c1668 | -
glutamate-1-semialdehyde aminotransferase | L-Glutamate 1-semialdehyde <=> 5-Amino-4-oxopentanoate | cytosol | 5.4.3.8 | c0189 | -
porphobilinogen synthase | 2 5-Amino-4-oxopentanoate => H+ + Porphobilinogen + 2 H2O | cytosol | 4.2.1.24 | c0477 | -
hydroxymethylbilane synthase | 4 Porphobilinogen + H2O => Hydroxymethylbilane + 4 Ammonium | cytosol | 2.5.1.61, 4.3.1.8 | c4724 | -
uroporphyrinogen-III synthase | Hydroxymethylbilane => Uroporphyrinogen III + H2O | cytosol | 4.2.1.75 | c4723 | -
uroporphyrinogen methyltransferase | Uroporphyrinogen III + 2 S-Adenosyl-L-methionine => dihydrosirohydrochlorin + H+ + 2 S-Adenosyl-L-homocysteine | cytosol | 2.1.1.107 | c4722 or c4144 | -
sirohydrochlorin dehydrogenase (NAD) | dihydrosirohydrochlorin + Nicotinamide adenine dinucleotide => sirohydrochlorin + Nicotinamide adenine dinucleotide - reduced + H+ | cytosol | 1.3.1.76 | c4144 | -
Sirohydrochlorin cobaltochelatase | dihydrosirohydrochlorin + Co2+ => 2 H+ + Cobalt-precorrin-2 | cytosol | 4.99.1.3 | c4144 | -
uroporphyrinogen decarboxylase (uroporphyrinogen III) | Uroporphyrinogen III + 4 H+ => Coproporphyrinogen III + 4 CO2 | cytosol | 4.1.1.37 | c4954 | -
coproporphyrinogen oxidase (O2 required) | Coproporphyrinogen III + O2 + 2 H+ => 2 CO2 + Protoporphyrinogen IX + 2 H2O | cytosol | 1.3.3.3 | c2970 | -

Subsystem: Cofactor and Prosthetic Group Biosynthesis